# Phosphatidylethanolamine Biosynthesis PE(15:0/22:4(7Z,10Z,13Z,16Z)) (SMP0082311, PW083329)

Organism: Bos taurus
Category: Metabolite Pathway / Metabolic
Propagated by homology from SMP0015137

## Summary
Phosphatidylethanolamines (PE) are a class of phospholipids that incorporate a phosphoric acid headgroup into a diacylglycerol backbone. They are the second most abundant phospholipid in eukaryotic cell membranes, and contrary to phosphatidylcholine, it is concentrated with phosphatidylserine in the cell membrane's inner leaflet. In the visualization, all enzymes that are dark green in colour are membrane-localized. The first pathway synthesizes phosphatidylethanolamine from ethanolamine via the Kennedy pathway. First, the cytosol-localized enzyme choline/ethanolamine kinase catalyzes the conversion of choline into phosphocholine. Second, choline-phosphate cytidylyltransferase, localized to the endoplasmic reticulum membrane, catalyzes the conversion of phosphocholine to CDP-choline. Last, choline/ethanolaminephosphotransferase catalyzes phosphatidylcholine biosynthesis from CDP-choline. It requires either magnesium or manganese ions as cofactors. Phosphatidylethanolamine is also synthesized from phosphatidylserine at the mitochondrial inner membrane by phosphatidylserine decarboxylase. Phosphatidylserine, itself, is synthesized using a base-exchange reaction with phosphatidylcholine. This reaction is catalyzed by phosphatidylserine synthase which is located in the endoplasmic reticulum membrane.

## Proteins
Phosphatidylserine decarboxylase proenzyme, mitochondrial (PISD, Q58DH2); Ethanolamine-phosphate cytidylyltransferase (PCYT2, Q5EA75); Choline kinase alpha (CHKA, F1MI39); Phosphatidylserine synthase 1 (PTDSS1, Q2KHY9); Ethanolaminephosphotransferase 1 (SELENOI, Q17QM4)

## Metabolites
Adenosine diphosphate; Adenosine triphosphate; CDP-Ethanolamine; Carbon dioxide; Choline; Cytidine monophosphate; Cytidine triphosphate; DG(15:0/22:4(7Z,10Z,13Z,16Z)/0:0); Ethanolamine; Hydrogen Ion; L-Serine; O-Phosphoethanolamine; PC(15:0/22:4(7Z,10Z,13Z,16Z)); PE(15:0/22:4(7Z,10Z,13Z,16Z)); PS(15:0/22:4(7Z,10Z,13Z,16Z)); Pyrophosphate

## Steps
1. PC(15:0/22:4(7Z,10Z,13Z,16Z)) + L-Serine => Choline + PS(15:0/22:4(7Z,10Z,13Z,16Z)); catalyst: Phosphatidylserine synthase 1 (PTDSS1); EC 2.7.8.-
2. Transport: PS(15:0/22:4(7Z,10Z,13Z,16Z)) [Endoplasmic Reticulum Membrane] => PS(15:0/22:4(7Z,10Z,13Z,16Z)) [Mitochondrial Inner Membrane]
3. PS(15:0/22:4(7Z,10Z,13Z,16Z)) => PE(15:0/22:4(7Z,10Z,13Z,16Z)) + Carbon dioxide; catalyst: Phosphatidylserine decarboxylase proenzyme, mitochondrial (PISD)
4. Transport: PE(15:0/22:4(7Z,10Z,13Z,16Z)) [Endoplasmic Reticulum Membrane] => PE(15:0/22:4(7Z,10Z,13Z,16Z)) [Mitochondrial Inner Membrane]
5. Ethanolamine + Adenosine triphosphate => Adenosine diphosphate + Hydrogen Ion + O-Phosphoethanolamine; catalyst: Choline kinase alpha (CHKA); EC 2.7.1.82
6. Cytidine triphosphate + O-Phosphoethanolamine => CDP-Ethanolamine + Pyrophosphate; catalyst: Ethanolamine-phosphate cytidylyltransferase (PCYT2); EC 2.7.7.14
7. CDP-Ethanolamine + DG(15:0/22:4(7Z,10Z,13Z,16Z)/0:0) => Cytidine monophosphate + PE(15:0/22:4(7Z,10Z,13Z,16Z)); catalyst: Ethanolaminephosphotransferase 1 (SELENOI)

## Linked pathways
Phosphatidylcholine Biosynthesis via PC(15:0/22:4(7Z,10Z,13Z,16Z))

## References
PMID 19393038, PMID 16305752, PMID 6859873